1,4-dimethylbenzene degradation to 4-methylbenzoate in an organism or community that the file does not name
Subsystem of bsubtilis (hollowjellyfish0405/GEM-Analysis-gapseq-AlphaGEM-Zebrafish), a genome-scale metabolic model of an organism or community that the file does not name. It holds 8 reactions and 13 genes.

1. 4-hydroxybenzaldehyde:NAD+ oxidoreductase, EC 1.2.1.28
   H2O + NAD + p-Hydroxybenzaldehyde <=> 2 H+ + NADH + 4-Hydroxybenzoate  (cytosol)
   Genes: sp_O06478_O06478 or sp_O34660_O34660 or sp_P39634_P39634 or sp_P42236_P42236 or sp_P42412_P42412 or sp_P71016_P71016 or sp_P94358_P94358 or sp_P94391_P94391 or sp_P94428_P94428

2. Benzaldehyde:NAD+ oxidoreductase, EC 1.2.1.28
   H2O + NAD + Benzaldehyde <=> 2 H+ + NADH + Benzoate  (cytosol)
   Genes: sp_O06478_O06478 or sp_O34660_O34660 or sp_P39634_P39634 or sp_P42236_P42236 or sp_P42412_P42412 or sp_P71016_P71016 or sp_P94358_P94358 or sp_P94391_P94391 or sp_P94428_P94428

3. Phenylethylalcohol:NAD+ oxidoreductase, EC 1.1.1.1
   NAD + 2-phenylethanol <=> H+ + NADH + alpha-Tolualdehyde  (cytosol)
   Genes: sp_C0SPA5_C0SPA5 or sp_P71017_P71017

4. 4-Hydroxyphenylethanol:NAD+ oxidoreductase, EC 1.1.1.1
   NAD + Tyrosol <=> H+ + NADH + 4-Hydroxyphenylacetaldehyde  (cytosol)
   Genes: sp_C0SPA5_C0SPA5 or sp_P71017_P71017

5. p-Methylbenzaldehyde:NADP+ oxidoreductase, EC 1.2.1.28
   H2O + NADP + p-Tolualdehyde <=> 2 H+ + NADPH + Toluate  (cytosol)
   Genes: sp_O06478_O06478 or sp_O34660_O34660 or sp_P39616_P39616 or sp_P42236_P42236 or sp_P42412_P42412 or sp_P46329_P46329 or sp_P71016_P71016 or sp_P94358_P94358 or sp_P94391_P94391 or sp_P94428_P94428

6. rxn03934, EC 1.2.1.28
   H2O + NADP + o-Tolualdehyde <=> 2 H+ + NADPH + o-Toluate  (cytosol)
   Genes: sp_O06478_O06478 or sp_O34660_O34660 or sp_P39616_P39616 or sp_P42236_P42236 or sp_P42412_P42412 or sp_P46329_P46329 or sp_P71016_P71016 or sp_P94358_P94358 or sp_P94391_P94391 or sp_P94428_P94428

7. rxn03935, EC 1.2.1.28
   H2O + NADP + m-Tolualdehyde <=> 2 H+ + NADPH + m-toluate  (cytosol)
   Genes: sp_O06478_O06478 or sp_O34660_O34660 or sp_P39616_P39616 or sp_P42236_P42236 or sp_P42412_P42412 or sp_P46329_P46329 or sp_P71016_P71016 or sp_P94358_P94358 or sp_P94391_P94391 or sp_P94428_P94428

8. 3-hydroxybenzaldehyde:NAD+ oxidoreductase, EC 1.2.1.28
   H2O + NAD + 3-Hydroxybenzaldehyde <=> 2 H+ + NADH + 3-Hydroxybenzoate  (cytosol)
   Genes: sp_O06478_O06478 or sp_O34660_O34660 or sp_P39634_P39634 or sp_P42236_P42236 or sp_P42412_P42412 or sp_P71016_P71016 or sp_P94358_P94358 or sp_P94391_P94391 or sp_P94428_P94428